Sulfur metabolism in Mycoplasma pneumoniae 19294
Subsystem of AGORA2 Mycoplasma pneumoniae 19294, a genome-scale metabolic model of Mycoplasma pneumoniae 19294, version 2.01. It holds 3 reactions and 3 genes.
Reactions are grouped by the subsystem they have in other AGORA2 strains.

1. 2-mercaptoethanesulfonate,acetoacetate:NADP+ oxidoreductase (MESAAOR)
   Acetoacetate + Coenzyme M + NADP+ ⇌ CO2 + NADPH + 2-(2-Oxopropylthio)ethanesulfonate  (cytoplasm)
   Genes: trxB [WP_014325415.1]

2. Thioredoxin reductase (EC 1.8.1.9) (TRDRr)
   H+ + NADPH + Oxidized thioredoxin ⇌ NADP+ + Reduced thioredoxin  (cytoplasm)
   Genes: B434_RS02860

3. Thiosulfate thiol sulfurtransferase (TSULST)
   2 Reduced glutathione + thiosulfate(2-) ⇌ Oxidized glutathione + Hydrogen sulfide + Sulfite  (cytoplasm)
   Genes: WP_019830430.1